224914.11 (emmamglass/ProbioticsAndWomensHealth): Pyruvate metabolism
Organism: Brucella melitensis bv. 1 str. 16M
15 reactions and 31 genes.
The model file names no subsystems; reactions are grouped by the subsystem or pathway that their identifiers have in BiGG, VMH, KEGG or MetaCyc, so a group may be only a fragment of its pathway.
Identifiers like bmel:DK63_1305 are KEGG genes, often of other species, which seem to stand in for this genome's matching genes.

reaction | equation | compartment | EC | gene rule | PMID
rxn33079_c: Glyoxalase Ii | (R)-S-Lactoylglutathione + H2O <=> GSH + H+ + D-Lactate | cytosol | 3.1.2.6 | bmel:DK63_1305 or haxi:HAALTHF_35130n or bme:BMEI0496 or rbh:B4966_14205 | -
rxn38132_c: (R)-S-Lactoylglutathione methylglyoxal-lyase (isomerizing) | (R)-S-Lactoylglutathione <=> GSH + 2-Oxopropanal | cytosol | 4.4.1.5 | bme:BMEI0164 or bmel:DK63_696 or bco:Bcell_4154 or bme:BMEII0415 or bme:BMEII0064 or bme:BMEI1888 or zga:ZOBELLIA_3969 | -
rxn08659_c: (R)-Lactate Hydro-Lyase | 2-Oxopropanal + H2O => D-Lactate + H+ | cytosol | 4.2.1.130 | amyc:CU254_23335 | -
rxn30364_c: (R)-Lactate:ferricytochrome-c 2-oxidoreductase | 2 Cytochrome c3+ + D-Lactate <=> Pyruvate + 2 H+ + 2 Cytochrome c2+ | cytosol | 1.1.2.4 | rle:RL0959 or bme:BMEI0599 | -
rxn20655_c: Ppdk | ATP + Phosphate + Pyruvate => PPi + AMP + Phosphoenolpyruvate + 2 H+ | cytosol | 2.7.9.1 | bmz:BM28_A0519 | -
rxn01667_c: NTP:pyruvate O2-phosphotransferase | NTP + Pyruvate <=> NDP + Phosphoenolpyruvate + H+ | cytosol | 2.7.1.40 | bme:BMEI0292 | -
rxn27983_c: Malate Dehydrogenase (Oxaloacetate Decarboxylating) (Nadp+) | NADP + L-Malate <=> NADPH + CO2 + Pyruvate | cytosol | 1.1.1.40 | bme:BMEI1802 or bmel:DK63_1684 or bme:BMEI0967 | -
rxn34235_c: D-Lactate Dehydrogenase | NAD + D-Lactate <=> NADH + Pyruvate + H+ | cytosol | 1.1.1.28 | bme:BMEII0185 | -
rxn35452_c: L-Lactate Dehydrogenase (Ferricytochrome) | L-Lactate + 2 Cytochrome c3+ <=> Pyruvate + 2 H+ + 2 Cytochrome c2+ | cytosol | 1.1.2.3 | spiu:SPICUR_03650 or bme:BMEII0377 | -
rxn33207_c: D-Lactaldehyde Dehydrogenase | D-Lactaldehyde + NAD <=> NADH + H+ + 2-Oxopropanal | cytosol | 1.1.1.21, 1.1.1.78, 1.1.1.79 | bme:BMEI1939 | -
rxn30335_c: Acetyl-CoA hydrolase | H2O + Acetyl-CoA => Acetate + CoA + H+ | cytosol | 3.1.2.1 | rle:pRL90030 | -
rxn32413_c: ATP:acetate adenylyltransferase | ATP + Acetate => Acetyl adenylate + PPi | cytosol | 6.2.1.1 | taq:TO73_1447 or bme:BMEII0815 or bex:A11Q_1634 or pcon:B0A89_14370 or bme:BMEI0238 | -
rxn33484_c: Acetyl Adenylate:Coa Acetyltransferase | CoA + Acetyl adenylate <=> AMP + Acetyl-CoA + H+ | cytosol | 6.2.1.1 | taq:TO73_1447 or bme:BMEII0815 or bex:A11Q_1634 or pcon:B0A89_14370 or bme:BMEI0238 | -
rxn34244_c: Malate Synthase | H2O + Acetyl-CoA + Glyoxalate => CoA + H+ + L-Malate | cytosol | 2.3.3.9, 4.1.3.2 | bme:BMEI0380 | -
rxn00677_c: Acetyl-CoA:propanoate CoA-transferase | Acetyl-CoA + Propionate <=> Acetate + Propionyl-CoA | cytosol | 2.8.3.1 | bmel:DK63_1413 | -

Genes: amyc:CU254_23335, rle:pRL90030, bmel:DK63_1305, haxi:HAALTHF_35130n, bme:BMEI0496, rbh:B4966_14205, bme:BMEI0164, bmel:DK63_696, bco:Bcell_4154, bme:BMEII0415, bme:BMEII0064, bme:BMEI1888, zga:ZOBELLIA_3969, bmz:BM28_A0519, bme:BMEI1802, bmel:DK63_1684, bme:BMEI0967, taq:TO73_1447, bme:BMEII0815, bex:A11Q_1634, pcon:B0A89_14370, bme:BMEI0238, rle:RL0959, bme:BMEI0599, bme:BMEI0380, bme:BMEII0185, bme:BMEI0292, spiu:SPICUR_03650, bme:BMEII0377, bme:BMEI1939, bmel:DK63_1413